One subsystem of GCA_029023865.1 (dienerlab/2026_strain_course), a genome-scale metabolic model of an organism or community that the file does not name: 8 reactions and 6 genes.

1. NAD+ phosphohydrolase, EC 3.6.1.23, 3.6.1.9
   H2O + NAD → 2 H+ + AMP + Nicotinamide ribonucleotide  (cytosol)
   Genes: CP118969_1_182

2. ATP:nicotinamide-nucleotide adenylyltransferase, EC 2.7.7.18
   ATP + Nicotinamide ribonucleotide ⇌ PPi + NAD  (cytosol)
   Genes: CP118969_1_1100 or CP118969_1_229

3. Nicotinamide amidohydrolase, EC 3.5.1.19
   H2O + Nicotinamide → NH3 + Niacin  (cytosol)
   Genes: CP118969_1_167

4. Nicotinate D-ribonucleotide:diphosphate phosphoribosyltransferase, EC 6.3.4.21
   PRPP + Niacin → PPi + Nicotinate ribonucleotide  (cytosol)
   Genes: CP118969_1_1102

5. ATP:nicotinamide-nucleotide adenylyltransferase, EC 2.7.7.18
   ATP + Nicotinate ribonucleotide ⇌ PPi + Deamido-NAD  (cytosol)
   Genes: CP118969_1_1100 or CP118969_1_229

6. deamido-NAD+:ammonia ligase (AMP-forming), EC 6.3.1.5
   ATP + NH3 + Deamido-NAD → PPi + 2 H+ + NAD + AMP  (cytosol)
   Genes: CP118969_1_1104

7. Deamino-NAD+ nucleotidohydrolase, EC 3.6.1.23, 3.6.1.9
   H2O + Deamido-NAD → 2 H+ + AMP + Nicotinate ribonucleotide  (cytosol)
   Genes: CP118969_1_182

8. nicotinic acid mononucleotide pyrophosphorylase, EC 6.3.4.21
   H2O + ATP + PRPP + Niacin → PPi + Phosphate + H+ + ADP + Nicotinate ribonucleotide  (cytosol)
   Genes: CP118969_1_1102

Genes: CP118969_1_182, CP118969_1_1100, CP118969_1_229, CP118969_1_1104, CP118969_1_167, CP118969_1_1102

Subsystem: NAD salvage pathway I (PNC VI cycle)